A KEGG organism pathway
Organism: Danio aesculapii (panther danio) (Eukaryotes > Animals > Fishes > Cypriniformes)
Projected from a reference pathway through KEGG orthologs, so not all of it need apply to this organism.
Only part of this genome's gene assignments is listed here.

Reaction sequence 1
1. UDP-N-acetyl-alpha-D-glucosamine => N-Acetyl-D-mannosamine. UDP-N-acetyl-alpha-D-glucosamine + H2O <=> N-Acetyl-D-mannosamine + UDP (R00414, EC 3.2.1.183). Catalysed by bifunctional UDP-N-acetylglucosamine 2-epimerase / N-acetylmannosamine kinase: gne (130232066).
2. N-Acetyl-D-mannosamine => N-Acetyl-D-mannosamine 6-phosphate. ATP + N-Acetyl-D-mannosamine <=> ADP + N-Acetyl-D-mannosamine 6-phosphate (R02705, EC 2.7.1.60). Catalysed by bifunctional UDP-N-acetylglucosamine 2-epimerase / N-acetylmannosamine kinase: gne.
3. N-Acetyl-D-mannosamine 6-phosphate => N-Acetylneuraminate 9-phosphate. N-Acetylneuraminate 9-phosphate + Orthophosphate <=> N-Acetyl-D-mannosamine 6-phosphate + Phosphoenolpyruvate + H2O (R04435, EC 2.5.1.56, 2.5.1.57). Catalysed by sialic acid synthase: nansa (130217031), nansb (130219431).
4. N-Acetylneuraminate 9-phosphate => N-Acetylneuraminate. N-Acetylneuraminate 9-phosphate + H2O <=> N-Acetylneuraminate + Orthophosphate (R01805, EC 3.1.3.29). Catalysed by N-acylneuraminate-9-phosphatase: nanp (130239806).
5. N-Acetylneuraminate <=> CMP-N-acetylneuraminate. CTP + N-Acetylneuraminate <=> Diphosphate + CMP-N-acetylneuraminate (R01117, EC 2.7.7.43). Catalysed by N-acylneuraminate/3-deoxy-D-glycero-D-galacto-nononate cytidylyltransferase: cmasb (130219430).
6. CMP-N-acetylneuraminate <=> CMP-N-glycoloylneuraminate. CMP-N-acetylneuraminate + 2 Ferrocytochrome b5 + Oxygen + 2 H+ <=> CMP-N-glycoloylneuraminate + 2 Ferricytochrome b5 + H2O (R01115, EC 1.14.18.2). Catalysed by CMP-N-acetylneuraminate monooxygenase: cmah (130223407).

Reaction sequence 2 (genes listed for only part of it)
1. alpha-D-Glucose => alpha-D-Glucose 6-phosphate. ATP + alpha-D-Glucose <=> ADP + alpha-D-Glucose 6-phosphate (R01786, EC 2.7.1.1, 2.7.1.2). Catalysed by hexokinase: hk2 (130228927), hkdc1 (130239509), hk1 (130239510); glucokinase: gck (130233363).
2. alpha-D-Glucose 6-phosphate => D-Glucose 1-phosphate. D-Glucose 1-phosphate <=> alpha-D-Glucose 6-phosphate (R00959, EC 5.4.2.2). Catalysed by phosphoglucomutase: pgm1 (130230802).
3. D-Glucose 1-phosphate => UDP-glucose. Reaction R00289.

Reaction sequence 3
1. GDP-mannose => GDP-4-dehydro-6-deoxy-D-mannose. GDP-mannose <=> GDP-4-dehydro-6-deoxy-D-mannose + H2O (R00888, EC 4.2.1.47). Catalysed by GDPmannose 4,6-dehydratase: gmds (130213536).
2. GDP-4-dehydro-6-deoxy-D-mannose => GDP-L-fucose. GDP-L-fucose + NADP+ <=> GDP-4-dehydro-6-deoxy-D-mannose + NADPH + H+ (R05692, EC 1.1.1.271). Catalysed by GDP-L-fucose synthase: gfus.2 (130213829), gfus.1 (130213830), gfus.3 (130247875).

Reaction sequence 4 (genes listed for only part of it)
1. D-Mannose => D-Mannose 6-phosphate. ATP + D-Mannose <=> ADP + D-Mannose 6-phosphate (R01326, EC 2.7.1.1). Catalysed by hexokinase: hk2, hkdc1, hk1.
2. D-Mannose 6-phosphate <=> D-Mannose 1-phosphate (R01818, EC 5.4.2.8). Catalysed by phosphomannomutase: pmm2 (130219722), pmm1 (130220750).
3. D-Mannose 1-phosphate => GDP-mannose. Reaction R00885.

Reaction sequence 5 (genes listed for only part of it)
1. D-Fructose 6-phosphate => D-Glucosamine 6-phosphate. L-Glutamine + D-Fructose 6-phosphate <=> L-Glutamate + D-Glucosamine 6-phosphate (R00768, EC 2.6.1.16). Catalysed by glutamine---fructose-6-phosphate transaminase (isomerizing): gfpt2 (130214309), gfpt1 (130233146).
2. D-Glucosamine 6-phosphate => N-Acetyl-D-glucosamine 6-phosphate. Acetyl-CoA + D-Glucosamine 6-phosphate <=> CoA + N-Acetyl-D-glucosamine 6-phosphate (R02058, EC 2.3.1.4). Catalysed by glucosamine-phosphate N-acetyltransferase: gnpnat1 (130244445).
3. N-Acetyl-D-glucosamine 6-phosphate => N-Acetyl-alpha-D-glucosamine 1-phosphate. Reaction R08193.
4. N-Acetyl-alpha-D-glucosamine 1-phosphate => UDP-N-acetyl-alpha-D-glucosamine. UTP + N-Acetyl-alpha-D-glucosamine 1-phosphate <=> Diphosphate + UDP-N-acetyl-alpha-D-glucosamine (R00416, EC 2.7.7.23). Catalysed by UDP-N-acetylglucosamine/UDP-N-acetylgalactosamine diphosphorylase: uap1l1 (130229259), uap1 (130230839).

Further reactions
  dTDP-glucose => dTDP-4-oxo-6-deoxy-D-glucose. dTDP-glucose <=> dTDP-4-oxo-6-deoxy-D-glucose + H2O (R06513, EC 4.2.1.46). Catalysed by dTDP-glucose 4,6-dehydratase: 130231218.
  N-Acetyl-alpha-D-galactosamine 1-phosphate => UDP-N-acetyl-D-galactosamine. UTP + N-Acetyl-alpha-D-galactosamine 1-phosphate <=> Diphosphate + UDP-N-acetyl-D-galactosamine (R10183, EC 2.7.7.83). Catalysed by UDP-N-acetylglucosamine/UDP-N-acetylgalactosamine diphosphorylase: uap1l1, uap1.
  D-Mannose 6-phosphate => 3-Deoxy-D-glycero-D-galacto-non-2-ulopyranosonate 9-phosphate. Phosphoenolpyruvate + D-Mannose 6-phosphate + H2O <=> 3-Deoxy-D-glycero-D-galacto-non-2-ulopyranosonate 9-phosphate + Orthophosphate (R11439, EC 2.5.1.132). Catalysed by sialic acid synthase: nansa, nansb.
  3-Deoxy-D-glycero-D-galacto-non-2-ulopyranosonate => CMP-3-deoxy-D-glycero-D-galacto-non-2-ulopyranosonate. CTP + 3-Deoxy-D-glycero-D-galacto-non-2-ulopyranosonate <=> Diphosphate + CMP-3-deoxy-D-glycero-D-galacto-non-2-ulopyranosonate (R11441, EC 2.7.7.92). Catalysed by N-acylneuraminate/3-deoxy-D-glycero-D-galacto-nononate cytidylyltransferase: cmasb.
  UDP-glucose => UDP-glucuronate. UDP-glucose + H2O + 2 NAD+ <=> UDP-glucuronate + 2 NADH + 2 H+ (R00286, EC 1.1.1.22). Catalysed by UDPglucose 6-dehydrogenase: ugdh (130230718).
  D-Glucuronate => D-Glucuronate 1-phosphate. ATP + D-Glucuronate <=> ADP + D-Glucuronate 1-phosphate (R01476, EC 2.7.1.43). Catalysed by glucuronokinase: 130242336.
  alpha-D-Galactose => alpha-D-Galactose 1-phosphate. ATP + alpha-D-Galactose <=> ADP + alpha-D-Galactose 1-phosphate (R01092, EC 2.7.1.6). Catalysed by galactokinase: galk1 (130239017).
  UDP-glucose <=> UDP-alpha-D-galactose (R00291, EC 5.1.3.2). Catalysed by UDP-glucose 4-epimerase: gale (130244980).
  L-Fucose 1-phosphate => GDP-L-fucose. GTP + L-Fucose 1-phosphate <=> Diphosphate + GDP-L-fucose (R01951, EC 2.7.7.30). Catalysed by fucose-1-phosphate guanylyltransferase: fpgt (130233683).
  D-Fructose => D-Fructose 6-phosphate. ATP + D-Fructose <=> ADP + D-Fructose 6-phosphate (R00760, EC 2.7.1.1). Catalysed by hexokinase: hk2, hkdc1, hk1.
  D-Glucosamine => D-Glucosamine 6-phosphate. ATP + D-Glucosamine <=> ADP + D-Glucosamine 6-phosphate (R01961, EC 2.7.1.1). Catalysed by hexokinase: hk2, hkdc1, hk1.
  N-Acetyl-D-galactosamine => N-Acetyl-alpha-D-galactosamine 1-phosphate. N-Acetyl-D-galactosamine + ATP <=> N-Acetyl-alpha-D-galactosamine 1-phosphate + ADP (R08967, EC 2.7.1.157). Catalysed by N-acetylgalactosamine kinase: galk2 (130220310).

This pathway is Biosynthesis of nucleotide sugars - Danio aesculapii (panther danio).
KEGG pathway daes01250
Class: Pathway map

Modules complete in this genome
  UDP-Glc biosynthesis, Glc => UDP-Glc (M00549)
  UDP-Gal biosynthesis, Gal => UDP-Gal (M00554)
  CMP-Neu5Ac/Neu5Gc biosynthesis, animals, UDP-GlcNAc => CMP-Neu5Ac => CMP-Neu5Gc (M00955)
  GDP-L-Fuc biosynthesis, GDP-Man => GDP-L-Fuc (M01016)
  GDP-Man biosynthesis, Man => GDP-Man (M01015)
  GDP-Man biosynthesis, Fru-6P => GDP-Man (M01000)
